One subsystem of AGORA2 Staphylococcus aureus M1007, a genome-scale metabolic model of Staphylococcus aureus M1007, version 2.01: 3 reactions and 4 genes.

- Water + O-Phospho-4-hydroxy-L-threonine → 4-Hydroxy-L-threonine + hydrogenphosphate in the cytosol. 4-Hydroxy-L-threonine synthase (EC 4.2.3.1), encoded by U51_RS13470.
- 4-Phospho-D-erythronate + Nicotinamide adenine dinucleotide ⇌ proton + Nicotinamide adenine dinucleotide - reduced + 2-Oxo-3-hydroxy-4-phosphobutanoate in the cytosol. Erythronate 4-phosphate (4per) dehydrogenase (EC 1.1.1.290), encoded by 1158707.3.2365_4.peg.
- Glyceraldehyde 3-phosphate + L-glutamine + D-ribulose 5-phosphate(2-) → L-glutamate + 3 Water + proton + hydrogenphosphate + Pyridoxal 5-phosphate in the cytosol. Pyridoxine biosynthesis glutamine amidotransferase (EC 2.4.2.-), encoded by U51_RS09075 or U51_RS09070.

Genes: U51_RS13470, 1158707.3.2365_4.peg, U51_RS09075, U51_RS09070

Subsystem: Vitamin B6 metabolism